A KEGG organism pathway
Organism: Alteromonas mediterranea UM4b (Prokaryotes > Bacteria > other Gammaproteobacteria > Alteromonas)
Genes are placed on KEGG's reference pathway by orthology. The organism may not use every step.

## Reaction sequence 1
(1) L-Aspartate => Iminoaspartate. L-Aspartate + Oxygen <=> Iminoaspartate + Hydrogen peroxide (R00481, EC 1.4.3.16). Catalysed by L-aspartate oxidase: I636_13075.
(2) Iminoaspartate => Quinolinate. Quinolinate + 2 H2O + Orthophosphate <=> Iminoaspartate + Glycerone phosphate (R04292, EC 2.5.1.72). Catalysed by quinolinate synthase: I636_07040.
(3) Quinolinate => Nicotinate D-ribonucleotide. Nicotinate D-ribonucleotide + Diphosphate + CO2 <=> Quinolinate + 5-Phospho-alpha-D-ribose 1-diphosphate (R03348, EC 2.4.2.19). Catalysed by nicotinate-nucleotide pyrophosphorylase (carboxylating): I636_14430.
(4) Nicotinate D-ribonucleotide <=> Deamino-NAD+. ATP + Nicotinate D-ribonucleotide <=> Diphosphate + Deamino-NAD+ (R03005, EC 2.7.7.18). Catalysed by nicotinate-nucleotide adenylyltransferase: I636_09455.
(5) Deamino-NAD+ => NAD+. ATP + Deamino-NAD+ + Ammonia <=> AMP + Diphosphate + NAD+ (R00189, EC 6.3.1.5). Catalysed by NAD+ synthase: nadE (I636_13110).

## Further reactions
  Succinate semialdehyde => Succinate. Succinate semialdehyde + NAD+ + H2O <=> Succinate + NADH + H+ (R00713, EC 1.2.1.16). Catalysed by succinate-semialdehyde dehydrogenase / glutarate-semialdehyde dehydrogenase: I636_18735.
  Succinate semialdehyde => Succinate. Succinate semialdehyde + NADP+ + H2O <=> Succinate + NADPH + H+ (R00714, EC 1.2.1.16, 1.2.1.79). Catalysed by succinate-semialdehyde dehydrogenase / glutarate-semialdehyde dehydrogenase: I636_18735.
  Deamino-NAD+ => Nicotinate D-ribonucleotide. Deamino-NAD+ + H2O <=> AMP + Nicotinate D-ribonucleotide (R03004, EC 3.6.1.22, 3.6.1.9). Catalysed by NAD+ diphosphatase: I636_17975; nucleoside triphosphate diphosphatase: I636_03745.
  NAD+ => Nicotinamide D-ribonucleotide. NAD+ + H2O <=> AMP + Nicotinamide D-ribonucleotide (R00103, EC 3.6.1.22, 3.6.1.9). Catalysed by NAD+ diphosphatase: I636_17975; nucleoside triphosphate diphosphatase: I636_03745.
  Nicotinamide D-ribonucleotide <=> NAD+. ATP + Nicotinamide D-ribonucleotide <=> Diphosphate + NAD+ (R00137, EC 2.7.7.18). Catalysed by nicotinate-nucleotide adenylyltransferase: I636_09455.
  NAD+ => NADP+. ATP + NAD+ <=> ADP + NADP+ (R00104, EC 2.7.1.23). Catalysed by NAD+ kinase: I636_07530.
  NAD+ <=> NADP+. NADPH + NAD+ <=> NADP+ + NADH (R00112, EC 1.6.1.1). Catalysed by NAD(P) transhydrogenase: I636_16160.
  NAD+ => Nicotinamide. NAD+ + Histone N6-acetyl-L-lysine + H2O <=> Nicotinamide + Histone-L-lysine + O-Acetyl-ADP-ribose + H+ (R10633, EC 2.3.1.286). Catalysed by NAD-dependent protein deacetylase/lipoamidase: I636_10520.
  NAD+ => Nicotinamide. NAD+ + Protein N6-acetyl-L-lysine + H2O <=> Nicotinamide + Protein lysine + O-Acetyl-ADP-ribose + H+ (R10634, EC 2.3.1.286). Catalysed by NAD-dependent protein deacetylase/lipoamidase: I636_10520.
  NAD+ <=> NADP+. NADPH + NAD+ + H+ <=> NADP+ + NADH + H+ (R13176, EC 7.1.1.1). Catalysed by proton-translocating NAD(P)+ transhydrogenase subunit alpha: I636_18345, I636_18350; proton-translocating NAD(P)+ transhydrogenase subunit beta: I636_18340.
  Nicotinamide D-ribonucleotide => Nicotinate D-ribonucleotide. Nicotinamide D-ribonucleotide + H2O <=> Nicotinate D-ribonucleotide + Ammonia (R02322, EC 3.5.1.42). Catalysed by nicotinamide-nucleotide amidase: I636_04590.

Name of this pathway: Nicotinate and nicotinamide metabolism - Alteromonas mediterranea UM4b
KEGG pathway amad00760
Class: Metabolism > Metabolism of cofactors and vitamins

## Modules complete in this genome
  NAD biosynthesis, aspartate => quinolinate => NAD (M00115)
